Organism: Homo sapiens
Category: Metabolic

Summary:
A triglyceride (TG, triacylglycerol, TAG, or triacylglyceride) is an ester derived from glycerol and three fatty acids. Triglycerides are the main constituents of body fat in humans and other animals, as well as vegetable fat. They are also present in the blood to enable the bidirectional transference of adipose fat and blood glucose from the liver, and are a major component of human skin oils. (Wikipedia) De novo biosynthesis of triglycerides is also known as the phosphatidic acid pathway, and it is mainly associated with the liver and adipose tissue. All membrane-localized enzymes are coloured dark green in the image. First, dihydroxyacetone phosphate (or glycerone phosphate) from glycolysis is used by the cytosolic enzyme glycerol-3-phosphate dehydrogenase [NAD(+)] to synthesize sn-glycerol 3-phosphate. Second, the mitochondrial outer membrane enzyme glycerol-3-phosphate acyltransferase esterifies an acyl-group to the sn-1 position of sn-glycerol 3-phosphate to form 1-acyl-sn-glycerol 3-phosphate (lysophosphatidic acid or LPA). The next three steps are localized to the endoplasmic reticulum membrane. The enzyme 1-acyl-sn-glycerol-3-phosphate acyltransferase converts LPA into phosphatidic acid (1,2-diacyl-sn-glycerol 3-phosphate) by esterifying an acyl-group to the sn-2 position of the glycerol backbone. Next, magnesium-dependent phosphatidate phosphatase catalyzes the conversion of phosphatidic acid into diacylglycerol. Last, the enzyme diacylglycerol O-acyltransferase synthesizes triacylglycerol from diacylglycerol and a fatty acyl-CoA.

Steps:
1. NADH + Dihydroxyacetone phosphate + Hydrogen Ion => NAD + Glycerol 3-phosphate; catalyst: Glycerol-3-phosphate dehydrogenase [NAD(+)], cytoplasmic (GPD1)
2. Linoleoyl-CoA + Glycerol 3-phosphate => Coenzyme A + LPA(18:2(9Z,12Z)/0:0); catalyst: Glycerol-3-phosphate acyltransferase 1, mitochondrial (GPAM)
3. Gondoyl-CoA + LPA(18:2(9Z,12Z)/0:0) => Coenzyme A + PA(18:2(9Z,12Z)/20:1(11Z)); catalyst: 1-acyl-sn-glycerol-3-phosphate acyltransferase alpha (AGPAT1)
4. Water + PA(18:2(9Z,12Z)/20:1(11Z)) => DG(18:2(9Z,12Z)/20:1(11Z)/0:0) + Phosphate; catalyst: Phosphatidate phosphatase LPIN1 (LPIN1)
5. DG(18:2(9Z,12Z)/20:1(11Z)/0:0) + Stearidonoyl-CoA => Coenzyme A + TG(18:2(9Z,12Z)/20:1(11Z)/18:4(6Z,9Z,12Z,15Z)); catalyst: Diacylglycerol O-acyltransferase 1 (DGAT1)

Linked pathways:
Glycolysis via Dihydroxyacetone phosphate

Proteins:
Glycerol-3-phosphate acyltransferase 1, mitochondrial (GPAM, Q9HCL2); Glycerol-3-phosphate dehydrogenase [NAD(+)], cytoplasmic (GPD1, P21695); 1-acyl-sn-glycerol-3-phosphate acyltransferase alpha (AGPAT1, Q99943); Diacylglycerol O-acyltransferase 1 (DGAT1, O75907); Phosphatidate phosphatase LPIN1 (LPIN1, Q14693)

Metabolites:
Coenzyme A; DG(18:2(9Z,12Z)/20:1(11Z)/0:0); Dihydroxyacetone phosphate; Glycerol 3-phosphate; Gondoyl-CoA; Hydrogen Ion; LPA(18:2(9Z,12Z)/0:0); Linoleoyl-CoA; NAD; NADH; PA(18:2(9Z,12Z)/20:1(11Z)); Phosphate; Stearidonoyl-CoA; TG(18:2(9Z,12Z)/20:1(11Z)/18:4(6Z,9Z,12Z,15Z)); Water

References:
PMID 18238778, PMID 21873652, PMID 16214399, PMID 8944226, PMID 24549054, PMID 7772607, PMID 14702039, PMID 17974005

Pathway: De Novo Triacylglycerol Biosynthesis TG(18:2(9Z,12Z)/20:1(11Z)/18:4(6Z,9Z,12Z,15Z)) (SMP0024248, PW025123)